Starch and sucrose metabolism in Homo sapiens
Subsystem of blankName (saracardoso/Metabolic_Models), a genome-scale metabolic model of Homo sapiens. It holds 38 reactions and 31 genes.

1. MAR04122, EC 1.1.1.22
   H2O + 2 NAD+ + UDP-glucose -> 3 H+ + 2 NADH + UDP-glucuronate  (cytosol)
   Genes: UGDH
   Evidence: PMID 9737970, 9850599
   KEGG R00286; MetaNetX MNXR105063

2. MAR04837, EC 3.2.1.28
   H2O + trehalose -> 2 glucose  (extracellular)
   Genes: TREH or PGGHG
   Evidence: PMID 5125320, 8222277, 8773341, 9427547
   KEGG R00010; MetaNetX MNXR95163 Closed in the default model.

3. MAR09727, EC 2.4.1.11
   UDP-glucose -> H+ + UDP + glycogen  (cytosol)
   Genes: GYS1 or GYS2 or PPP1R3C or PPP1R3B Closed in the default model.

4. MAR08568, EC 3.2.1.1
   H2O + maltodecaose -> fructose + maltononaose  (cytosol)
   Genes: LYZL1 or AMY1B or AMY1C or AMY1A or AMY2B or AMY2A
   MetaNetX MNXR103496 Closed in the default model.

5. MAR08570, EC 3.2.1.1
   2 H2O + maltononaose -> 2 fructose + maltoheptaose  (cytosol)
   Genes: LYZL1 or AMY1B or AMY1C or AMY1A or AMY2B or AMY2A
   MetaNetX MNXR158862 Closed in the default model.

6. MAR08572, EC 3.2.1.1
   H2O + maltoheptaose -> fructose + maltohexaose  (cytosol)
   Genes: LYZL1 or AMY1B or AMY1C or AMY1A or AMY2B or AMY2A
   MetaNetX MNXR103495 Closed in the default model.

7. MAR08574, EC 3.2.1.1
   H2O + maltohexaose -> fructose + maltopentaose  (cytosol)
   Genes: LYZL1 or AMY1B or AMY1C or AMY1A or AMY2B or AMY2A
   MetaNetX MNXR103491 Closed in the default model.

8. MAR08576, EC 3.2.1.1
   H2O + maltopentaose -> fructose + maltotetraose  (cytosol)
   Genes: LYZL1 or AMY1B or AMY1C or AMY1A or AMY2B or AMY2A
   MetaNetX MNXR103488 Closed in the default model.

9. MAR08578, EC 3.2.1.1
   H2O + maltotetraose -> fructose + maltotriose  (cytosol)
   Genes: LYZL1 or AMY1B or AMY1C or AMY1A or AMY2B or AMY2A
   MetaNetX MNXR103479

10. MAR08591, EC 3.2.1.20
   H2O + maltotriose -> glucose + maltose  (cytosol)
   Genes: GANC or MGAM
   MetaNetX MNXR101619 Closed in the default model.

11. MAR08582, EC 3.2.1.1
   H2O + maltose -> 2 fructose  (cytosol)
   Genes: LYZL1 or AMY1B or AMY1C or AMY1A or AMY2B or AMY2A Closed in the default model.

12. MAR08587, EC 3.2.1.20
   H2O + maltose -> 2 glucose  (cytosol)
   Genes: GANC or MGAM
   KEGG R00028; MetaNetX MNXR101350 Closed in the default model.

13. MAR08580, EC 3.2.1.1
   H2O + maltotriose -> fructose + maltose  (cytosol)
   Genes: LYZL1 or AMY1B or AMY1C or AMY1A or AMY2B or AMY2A Closed in the default model.

14. MAR08569, EC 3.2.1.1
   H2O + maltodecaose -> glucose + maltononaose  (extracellular)
   Genes: LYZL1 or AMY1B or AMY1C or AMY1A or AMY2B or AMY2A
   MetaNetX MNXR103497 Closed in the default model.

15. MAR08571, EC 3.2.1.1
   2 H2O + maltononaose -> 2 glucose + maltoheptaose  (extracellular)
   Genes: LYZL1 or AMY1B or AMY1C or AMY1A or AMY2B or AMY2A
   MetaNetX MNXR158863 Closed in the default model.

16. MAR08573, EC 3.2.1.1
   H2O + maltoheptaose -> glucose + maltohexaose  (extracellular)
   Genes: LYZL1 or AMY1B or AMY1C or AMY1A or AMY2B or AMY2A
   MetaNetX MNXR145626 Closed in the default model.

17. MAR08575, EC 3.2.1.1
   H2O + maltohexaose -> glucose + maltopentaose  (extracellular)
   Genes: LYZL1 or AMY1B or AMY1C or AMY1A or AMY2B or AMY2A
   MetaNetX MNXR101622 Closed in the default model.

18. MAR08577, EC 3.2.1.1
   H2O + maltopentaose -> glucose + maltotetraose  (extracellular)
   Genes: LYZL1 or AMY1B or AMY1C or AMY1A or AMY2B or AMY2A
   MetaNetX MNXR101621 Closed in the default model.

19. MAR08579, EC 3.2.1.1
   H2O + maltotetraose -> glucose + maltotriose  (extracellular)
   Genes: LYZL1 or AMY1B or AMY1C or AMY1A or AMY2B or AMY2A
   MetaNetX MNXR101620 Closed in the default model.

20. MAR08581, EC 3.2.1.1
   H2O + maltotriose -> glucose + maltose  (extracellular)
   Genes: LYZL1 or AMY1B or AMY1C or AMY1A or AMY2B or AMY2A Closed in the default model.

21. MAR03989, EC 3.2.1.20
   H2O + maltose -> 2 glucose  (extracellular)
   Genes: CAPN3 or GAA or GANC or MGAM
   Evidence: PMID 1885588, 2141837, 3128290, 6362728, 7358666
   KEGG R00028; MetaNetX MNXR101350 Closed in the default model.

22. MAR08592, EC 3.2.1.20
   H2O + maltotriose -> glucose + maltose  (lysosome)
   Genes: GAA
   MetaNetX MNXR101619

23. MAR08589, EC 3.2.1.20
   H2O + maltose -> 2 glucose  (lysosome)
   Genes: GAA
   KEGG R00028; MetaNetX MNXR101350

24. MAR08583, EC 3.2.1.3
   8 H2O + starch structure 1 -> 8 glucose + starch structure 2  (extracellular)
   Genes: MGAM
   KEGG R01790; MetaNetX MNXR107171, MNXR95832 Closed in the default model.

25. MAR08584, EC 3.2.1.10
   H2O + starch structure 2 -> glucose + maltose  (extracellular)
   Genes: SI
   MetaNetX MNXR102084 Closed in the default model.

26. Alpha-Amylase, Extracellular (Glygn2 -> Glygn4), EC 3.2.1.1
   8 H2O + glycogenin G4G7 -> 8 glucose + Glycogen, Structure 4 (Glycogenin-1,6-{2[1,4-Glc], [1,4-Glc]})  (extracellular)
   Genes: (SLC7A9 and SLC3A1) or SLC3A2 or AMY1B or AMY1C or AMY1A or AMY2B or AMY2A
   MetaNetX MNXR95833 Closed in the default model.

27. Oligo-1, 6-Glucosidase (Glygn4 -> Glygn5), Extracellular, EC 3.2.1.10
   H2O + Glycogen, Structure 4 (Glycogenin-1,6-{2[1,4-Glc], [1,4-Glc]}) -> glucose + Glycogen, Structure 5 (Glycogenin-2[1,4-Glc])  (extracellular)
   Genes: SI
   MetaNetX MNXR102083 Closed in the default model.

28. Alpha, Alpha-Trehalase, EC 3.2.1.28
   H2O + trehalose -> 2 glucose  (cytosol)
   Genes: TREH or PGGHG
   MetaNetX MNXR95163 Closed in the default model.

29. UDPglucose Pyrophosphohydrolase, EC 3.6.1.45
   H2O + UDP-glucose -> 2 H+ + UMP + glucose-1-phosphate  (extracellular)
   Genes: ENPP3 or ENPP1
   Evidence: PMID 11579996, 11946484, 12429023, 12846830, 1315502, 2822037, 2848456, 3001038, 4403504, 7532398, 7860751, 8001561
   MetaNetX MNXR105070

30. MAR05395, EC 2.4.1.186
   glycogenin + 8 UDP-glucose -> glycogenin G8 + 8 H+ + 8 UDP  (cytosol)
   Genes: GYG2 or GYG1
   Evidence: PMID 12133002, 4475632, 5810070
   KEGG R03681

31. MAR05396, EC 2.4.1.11
   glycogenin G8 + 3 UDP-glucose -> glycogenin G11 + 3 H+ + 3 UDP  (cytosol)
   Genes: GYG2 or GYS1 or GYS2 or GYG1
   Evidence: PMID 12133002, 4475632, 5810070
   MetaNetX MNXR100244

32. MAR05397, EC 2.4.1.18
   glycogenin G11 -> glycogenin G4G7  (cytosol)
   Genes: GBE1
   Evidence: PMID 12133002, 4475632, 5810070
   MetaNetX MNXR100154

33. MAR05398, EC 2.4.1.1
   glycogenin G4G7 + 3 Pi -> 3 glucose-1-phosphate + glycogenin G4G4  (cytosol)
   Genes: PYGM or PYGL or PYGB
   Evidence: PMID 12133002, 4475632, 5810070
   MetaNetX MNXR100265

34. MAR08585, EC 2.7.1.106
   1,3-bisphospho-D-glycerate + glucose-1-phosphate -> 3-phospho-D-glycerate + glucose-1,6-bisphosphate  (cytosol)
   Genes: PGM2L1
   Rhea 16770, 16769; KEGG R01660; MetaNetX MNXR107111

35. MAR05399, EC 2.4.1.25
   glycogenin G4G4 -> glycogenin G7G1  (cytosol)
   Genes: AGL
   Evidence: PMID 12133002, 4475632, 5810070
   MetaNetX MNXR105467

36. MAR05400, EC 3.2.1.33
   glycogenin G7G1 + H2O -> glucose + glycogenin G7  (cytosol)
   Genes: AGL
   Evidence: PMID 12133002, 4475632, 5810070
   MetaNetX MNXR105468

37. MAR05401, EC 2.4.1.1
   glycogenin G7 + 7 Pi -> 7 glucose-1-phosphate + glycogenin  (cytosol)
   Genes: PYGM or PYGL or PYGB
   Evidence: PMID 12133002, 4475632, 5810070

38. Glycogen Debranching Enzyme, EC 3.2.1.33
   glycogenin G4G4 + H2O -> glucose + glycogenin G7  (cytosol)
   Genes: AGL
   Evidence: PMID 1374391
   MetaNetX MNXR100242